Exchange and demand reactions in an organism or community that the file does not name
Subsystem of HeriocheirGB1 (maureencarey/paradigm), a genome-scale metabolic model of an organism or community that the file does not name. It holds 131 reactions.

Boundary reactions, cytosol, both ways: lipid.

Boundary reactions, extracellular space, both ways: L-Aspartate; Cu+; Dodecanoate (n-C12:0); Phosphoethanolamine KDO(2)-lipid (A); Iron (Fe3+); Sn-Glycero-3-phosphocholine; Glycerophosphoserine; Glycerol 3-phosphate; Isethionic acid; Potassium; Maltotriose; Maltotetraose; Sodium; (O16 antigen)x4 core oligosaccharide lipid A; Putrescine; Taurine C2H7NO3S; Tetradecanoate (n-C14:0); Zinc; H+; Citrate; Cold adapted KDO(2)-lipid (A); Core oligosaccharide lipid A diphosphate; Sn-Glycero-3-phospho-1-inositol; Reduced glutathione; Maltohexaose; Maltopentaose; Magnesium; Manganese; Octadecenoate (n-C18:1); Sulfate; KDO(2)-lipid IV(A); H2O; Ergosterol; Hexadecanoate (n-C16:0); Hexadecenoate (n-C16:1); Octadecanoate (n-C18:0); L-Glutamate; Maltose; Zymosterol; Iron; Spermidine; Thiosulfate; Calcium; L-Arginine; D-Methionine; Fe2+; Taurocholic acid; Cys Gly; L-Glutamine; Nickel; Two linked disacharide pentapeptide and tripeptide murein units (uncrosslinked, middle of chain); Phosphatidylethanolamine (18:0/18:2(9Z,12Z)); Phosphatidylethanolamine (18:1(11Z)/18:2(9Z,12Z)); Phosphatidylethanolamine (18:1(11Z)/18:3(5Z,9Z,12Z)); Phosphatidylethanolamine (18:1(9Z)/18:1(9Z)); Phosphatidylethanolamine (18:1(9Z)/18:4(5Z,9Z,12Z,15Z)); Phosphatidylglycerophosphate (1-(11Z)-octadecenoyl,2-hexadecanoyl, 18:1(11Z)/16:0); R Acetoin; Cadmium; L-Methionine; Decanoate (n-C10:0); Sn-Glycero-3-phosphoethanolamine; Glycerophosphoglycerol; Butanesulfonate; (enterobacterial common antigen)x4 core oligosaccharide lipid A; Hexanoate (n-C6:0); Core oligosaccharide lipid A; KDO(2)-lipid (A); Octanoate (n-C8:0); Fecosterol; 1' Phosphoethanolamin lipidIVa; Two disacharide linked murein units, pentapeptide corsslinked tripeptide (A2pm->A2pm) (middle of chain); 1-Phosphatidyl-D-myo-inositol (1-(9Z)-octadecenoyl,2-hexadecanoyl, 18:1(9Z)/16:0); Phosphatidylethanolamine (18:0/18:1(9Z)); Phosphatidylethanolamine (18:1(9Z)/18:2(9Z,12Z)); Phosphatidylglycerol (1-(11Z)-octadecenoyl,2-hexadecanoyl, 18:1(11Z)/16:0); Phosphatidylglycerol (1-(9Z)-octadecenoyl,2-hexadecanoyl, 18:1(9Z)/16:0); Phosphatidylglycerophosphate (1-(9Z)-octadecenoyl,2-hexadecanoyl, 18:1(9Z)/16:0); L methionine R oxide; L Methionine S oxide; Ferrichrome C24H38FeN9O11; Tetradecenoate (n-C14:1); 4-Amino-4-deoxy-L-arabinose modified core oligosaccharide lipid A; Episterol; Co2+; Phosphatidylethanolamine (18:0/18:3(5Z,9Z,12Z)); Phosphatidylethanolamine (18:0/18:4(5Z,9Z,12Z,15Z)); Phosphatidylethanolamine (18:1(11Z)/18:1(9Z)); Phosphatidylethanolamine (18:1(11Z)/18:4(5Z,9Z,12Z,15Z)); Phosphatidylethanolamine (18:2(9Z,12Z)/18:3(5Z,9Z,12Z)); 1,4-alpha-D-glucan; Glycerol 2-phosphate; Lanosterol; 1-Phosphatidyl-D-myo-inositol (1-(11Z)-octadecenoyl,2-hexadecanoyl, 18:1(11Z)/16:0); Phosphatidylethanolamine (18:1(9Z)/18:3(5Z,9Z,12Z)); 1,2-ditetradec-7-enoyl-sn-glycerol 3-phosphate; Heptosyl-glucosyl-heptosyl-heptosyl-kdo2-lipidA; Heptosyl-glucosyl-heptosyl-heptosyl-kdo2-lipidA (glucosediamine); 1,2-ditetradecanoyl-sn-glycerol 3-phosphate; 1,2-dihexadecanoyl-sn-glycerol 3-phosphate; Periplasmic lipid A binding protein; 1' Phosphoethanolamin lipidIVa; Phosphatidylethanolamine (ditetradecanoyl, n-C14:0); Phosphatidylethanolamine (dihexadecanoyl, n-C16:0); Phosphatidylethanolamine (dihexadec-9enoyl, n-C16:1); Phosphatidylglycerol (dihexadecanoyl, n-C16:0); Phosphatidylglycerol (didodecanoyl, n-C12:0); Phosphatidylglycerophosphate (didodecanoyl, n-C12:0); Phosphatidylglycerol (ditetradecanoyl, n-C14:0); Phosphatidylglycerophosphate (ditetradec-7-enoyl, n-C14:1); Phosphatidylglycerol (dioctadec-11-enoyl, n-C18:1); Phosphatidylglycerophosphate (dihexadec-9-enoyl, n-C16:1); Phosphatidylglycerophosphate (dioctadecanoyl, n-C18:0); Two linked disacharide tripeptide murein units (uncrosslinked, middle of chain); Two disacharide linked murein units, tripeptide crosslinked tripeptide (A2pm->A2pm) (middle of chain); Phosphatidylglycerol (ditetradec-7-enoyl, n-C14:1); Phosphatidylglycerol (dioctadecanoyl, n-C18:0); Phosphatidylglycerophosphate (ditetradecanoyl, n-C14:0); 1,2-didodecanoyl-sn-glycerol 3-phosphate; 1,2-dihexadec-9-enoyl-sn-glycerol 3-phosphate; 1,2-dioctadecanoyl-sn-glycerol 3-phosphate; 1,2-dioctadec-11-enoyl-sn-glycerol 3-phosphate; Phosphatidylethanolamine (ditetradec-7-enoyl, n-C14:1); Phosphatidylglycerol (dihexadec-9-enoyl, n-C16:1); Phosphatidylethanolamine (didodecanoyl, n-C12:0); Phosphatidylglycerophosphate (dihexadecanoyl, n-C16:0); Phosphatidylethanolamine (dioctadecanoyl, n-C18:0); Phosphatidylglycerophosphate (dioctadec-11-enoyl, n-C18:1); Phosphatidylethanolamine (dioctadec-11-enoyl, n-C18:1).

Boundary reactions, extracellular, both ways: protein.